One subsystem of 328813.0 (lanl/friendlyNets), a genome-scale metabolic model of Alistipes onderdonkii: 10 reactions and 9 genes.
The model file names no subsystems; reactions are grouped by the subsystem or pathway that their identifiers have in BiGG, VMH, KEGG or MetaCyc, so a group may be only a fragment of its pathway.

1. N-acetylmuramate 6-phosphate hydro-lyase (N-acetyl-D-glucosamine 6-phosphate forming), EC 4.2.1.126
   MurNAc 6-phosphate + H2O ⇌ D-Lactate + N-Acetyl-D-glucosamine 6-phosphate + H+  (cytosol)
   Genes: WP_022333383.1

2. N-Acetyl-D-glucosamine 1-phosphate 1,6-phosphomutase, EC 5.4.2.3
   N-Acetyl-D-glucosamine 6-phosphate → N-Acetyl-D-glucosamine1-phosphate  (cytosol)

3. UTP:N-acetyl-alpha-D-glucosamine-1-phosphate uridylyltransferase, EC 2.7.7.23
   UTP + N-Acetyl-D-glucosamine1-phosphate → PPi + UDP-N-acetylglucosamine  (cytosol)

4. Phosphoenolpyruvate:UDP-N-acetyl-D-glucosamine 1-carboxyvinyl-transferase, EC 2.5.1.7
   UDP-N-acetylglucosamine + Phosphoenolpyruvate → Phosphate + UDP-N-acetylglucosamine enolpyruvate  (cytosol)
   Genes: WP_055202200.1

5. UDP-N-acetylmuramate:NADP+ oxidoreductase, EC 1.1.1.158, 1.3.1.98
   NADP + UDP-MurNAc ⇌ UDP-N-acetylglucosamine enolpyruvate + NADPH + H+  (cytosol)
   Genes: WP_279068558.1

6. chitobiose N-acetylglucosaminohydrolase, EC 3.2.1.52
   Chitobiose + H2O → 2 N-Acetyl-D-glucosamine  (cytosol)
   Genes: WP_141405629.1

7. N-acetyl-D-glucosamine 2-epimerase, EC 2.7.1.59, 5.1.3.8
   N-Acetyl-D-glucosamine ⇌ N-Acetyl-D-mannosamine  (cytosol)
   Genes: WP_141405140.1

8. phosphoenolpyruvate:N-acetyl-D-mannosamine C-(1-carboxyvinyl)transferase (phosphate-hydrolysing, 2-carboxy-2-oxoethyl-forming), EC 2.5.1.56, 4.1.3.19
   N-Acetyl-D-mannosamine + H2O + Phosphoenolpyruvate → Neu5Ac + Phosphate  (cytosol)
   Genes: WP_018696981.1

9. D-Glucosamine 1-phosphate 1,6-phosphomutase, EC 5.4.2.10
   D-Glucosamine1-phosphate ⇌ D-Glucosamine phosphate  (cytosol)
   Genes: WP_141405616.1

10. D-glucosamine-6-phosphate aminohydrolase (ketol isomerizing), EC 3.5.99.6
   H2O + D-Glucosamine phosphate → NH3 + D-fructose-6-phosphate  (cytosol)
   Genes: WP_141404787.1 or WP_022333554.1

Genes: WP_022333383.1, WP_018696981.1, WP_141404787.1, WP_022333554.1, WP_279068558.1, WP_055202200.1, WP_141405629.1, WP_141405140.1, WP_141405616.1

Subsystem: Amino sugar and nucleotide sugar metabolism